2025-01-08_Scott_draft-model-from-KBase_PHB_Michelle (C-CoMP-STC/GEM-mit1002): Arginine and proline metabolism
Organism: an organism or community that the file does not name
25 reactions and 15 genes.
The model file names no subsystems; reactions are grouped by the subsystem or pathway that their identifiers have in BiGG, VMH, KEGG or MetaCyc, so a group may be only a fragment of its pathway.

1. Proline dehydrogenase, EC 1.5.99.8
   FAD + L-Proline <=> FADH2 + 1-Pyrroline-5-carboxylate  (cytosol)
   Genes: 617_gene
   KEGG R10507; MetaNetX MNXR139796, MNXR103187

2. L-Proline:NADP+ 5-oxidoreductase, EC 1.5.1.2
   NADP + L-Proline <=> NADPH + 2 H+ + 1-Pyrroline-5-carboxylate  (cytosol)
   Genes: 2959_gene
   Rhea 14112, 14111; KEGG R01251; MetaNetX MNXR102302, MNXR139030

3. L-Proline:NAD+ 5-oxidoreductase, EC 1.5.1.2
   NAD + L-Proline <=> NADH + 2 H+ + 1-Pyrroline-5-carboxylate  (cytosol)
   Genes: 2959_gene
   Rhea 14108; KEGG R01248; MetaNetX MNXR102303, MNXR139029

4. 4-Guanidinobutanamide amidohydrolase, EC 3.5.1.4
   H2O + 4-Guanidinobutanamide => NH3 + 4-Guanidinobutanoate  (cytosol)
   Genes: 3639_gene
   Rhea 34378, 34376; KEGG R03180; MetaNetX MNXR95812

5. succinyl-CoA:L-arginine N2-succinyltransferase, EC 2.3.1.109
   L-Arginine + Succinyl-CoA => CoA + H+ + N2-Succinyl-L-arginine  (cytosol)
   Genes: 2414_gene
   Rhea 15188; KEGG R00832; MetaNetX MNXR96115

6. N2-succinyl-L-arginine iminohydrolase (decarboxylating), EC 2.6.1.69, 3.5.3.23
   2 H2O + 2 H+ + N2-Succinyl-L-arginine => CO2 + 2 NH3 + N2-Succinyl-L-ornithine  (cytosol)

7. N2-succinyl-L-ornithine:2-oxoglutarate 5-aminotransferase, EC 2.6.1.13, 2.6.1.81
   2-Oxoglutarate + N2-Succinyl-L-ornithine => L-Glutamate + N-Succinyl-L-glutamate 5-semialdehyde  (cytosol)

8. ATP:L-glutamate 5-phosphotransferase, EC 2.7.2.11
   ATP + L-Glutamate => ADP + L-Glutamyl 5-phosphate  (cytosol)
   Genes: 1806_gene
   Rhea 14880, 14878; KEGG R00239; MetaNetX MNXR100277

9. L-glutamate-5-semialdehyde:NADP+ 5-oxidoreductase (phosphorylating), EC 1.2.1.41
   NADPH + H+ + L-Glutamyl 5-phosphate => NADP + Phosphate + L-Glutamate5-semialdehyde  (cytosol)
   Genes: 1807_gene
   Rhea 19544, 19543; KEGG R03313; MetaNetX MNXR99896

10. L-Glutamate 5-semialdehyde:NAD+ oxidoreductase, EC 1.2.1.88, 1.5.1.12
   H2O + NAD + L-Glutamate5-semialdehyde => NADH + L-Glutamate + 2 H+  (cytosol)
   Genes: 617_gene
   Rhea 30238, 30236; KEGG R00245; MetaNetX MNXR103352

11. Acetyl-CoA:L-glutamate N-acetyltransferase, EC 2.3.1.1
   Acetyl-CoA + L-Glutamate => CoA + H+ + N-Acetyl-L-glutamate  (cytosol)
   Genes: 2496_gene and 3042_gene and 967_gene and 1352_gene
   Rhea 24295; KEGG R00259; MetaNetX MNXR95259

12. N-succinyl-L-glutamate amidohydrolase, EC 3.5.1.96
   H2O + N-Succinyl-L-glutamate <=> L-Glutamate + Succinate  (cytosol)
   Genes: 1475_gene
   Rhea 15172; KEGG R00411; MetaNetX MNXR104362

13. L-glutamate 5-semialdehyde dehydratase (spontaneous)
   L-Glutamate5-semialdehyde => H2O + H+ + 1-Pyrroline-5-carboxylate  (cytosol)
   Rhea 28237; KEGG R03314; MetaNetX MNXR99897, MNXR139188

14. N-succinyl-L-glutamate 5-semialdehyde:NAD+ oxidoreductase, EC 1.2.1.-, 1.2.1.71
   H2O + NAD + N-Succinyl-L-glutamate 5-semialdehyde => NADH + 2 H+ + N-Succinyl-L-glutamate  (cytosol)

15. Agmatine iminohydrolase, EC 3.5.3.12
   H2O + Agmatine => NH3 + N-Carbamoylputrescine  (cytosol)
   Genes: 3638_gene
   Rhea 18040; KEGG R01416; MetaNetX MNXR95529

16. N-Carbamoylputrescine amidohydrolase, EC 3.5.1.53
   H2O + 2 H+ + N-Carbamoylputrescine => CO2 + NH3 + Putrescine  (cytosol)
   Genes: 3639_gene
   Rhea 22287, 22285; KEGG R01152; MetaNetX MNXR96800

17. carboxyspermidine:NADP+ oxidoreductase, EC 1.5.1.43, 1.5.1.-
   NADPH + H+ + Putrescine + L-Aspartate4-semialdehyde <=> H2O + NADP + (2S)-2-amino-5-[(3-aminopropyl)amino]pentanoate  (cytosol)
   Genes: 3004_gene
   Rhea 34113, 34114; KEGG R09079; MetaNetX MNXR96936

18. carboxyspermidine carboxy-lyase (spermidine-forming), EC 4.1.1.-, 4.1.1.96
   H+ + (2S)-2-amino-5-[(3-aminopropyl)amino]pentanoate => CO2 + Spermidine  (cytosol)
   Genes: 3005_gene
   Rhea 34096, 34098; KEGG R09081; MetaNetX MNXR96935

19. putrescine:2-oxoglutarate aminotransferase, EC 2.6.1.29, 2.6.1.82
   2-Oxoglutarate + Putrescine => L-Glutamate + 4-Aminobutanal  (cytosol)

20. 4-Aminobutyraldehyde:NAD+ oxidoreductase, EC 1.2.1.3
   H2O + NADP + 4-Aminobutanal => NADPH + 2 H+ + GABA  (cytosol)
   Genes: 517_gene
   Rhea 30806; KEGG R01986; MetaNetX MNXR94991

21. 4-aminobutanal:NAD+ 1-oxidoreductase, EC 1.2.1.19, 1.2.1.3, 1.2.1.-
   H2O + NAD + 4-Aminobutanal => NADH + 2 H+ + GABA  (cytosol)
   Genes: 517_gene
   Rhea 19108, 19106; KEGG R02549; MetaNetX MNXR95191

22. rxn05129
   Phosphocreatine => Phosphate + Creatinine  (cytosol)
   KEGG R07420; MetaNetX MNXR111061

23. L-Ornithine:2-oxo-acid aminotransferase, EC 2.6.1.13
   2-Oxoglutarate + Ornithine => L-Glutamate + L-Glutamate5-semialdehyde  (cytosol)

24. L-ornithine carboxy-lyase (putrescine-forming), EC 4.1.1.17
   Ornithine + H+ => CO2 + Putrescine  (cytosol)

25. rxn05124, EC 1.4.3.-, 1.4.3.M3
   H2O + O2 + gamma-L-Glutamylputrescine => NH3 + H2O2 + gamma-glutamyl-gamma-butyraldehyde  (cytosol)